Pathway: 2-Oxocarboxylic acid metabolism - Streptomyces sp. VB1
KEGG pathway stvb01210
Organism: Streptomyces sp. VB1 (Prokaryotes > Bacteria > Actinomycetota > Streptomyces)
Derived from the reference map by orthology, which does not show that the pathway is active here.
Only part of this genome's gene assignments is listed here.
Class: Pathway map

2-Oxocarboxylic acids, also called 2-oxo acids and alpha-keto acids, are the most elementary set of metabolites that includes pyruvate (2-oxopropanoate), 2-oxobutanoate, oxaloacetate (2-oxosuccinate) and 2-oxoglutarate. This diagram illustrates the architecture of chain extension and modification reaction modules for 2-oxocarboxylic acids. The chain extension module RM001 is a tricarboxylic pathway where acetyl-CoA derived carbon is used to extend the chain length by one. The chain modification modules RM002 (including RM032) and RM033, together with a reductive amination step (RC00006 or RC00036), generate basic and branched-chain amino acids, respectively. The modification module RM030 is used in the biosynthesis of glucosinolates, a class of plant secondary metabolites, for conversion to oxime followed by addition of thio-glucose moiety. Furthermore, the chain extension from 2-oxoadipate to 2-oxosuberate is followed by coenzyme B biosynthesis in methonogenic archaea.

## Valine/isoleucine biosynthesis, pyruvate => valine / 2-oxobutanoate => isoleucine (module M00019, complete in this genome)
1. Pyruvate => (S)-2-Acetolactate. (S)-2-Acetolactate + CO2 <=> 2 Pyruvate (R00226, EC 2.2.1.6). Catalysed by acetolactate synthase I/III small subunit: ilvN (OH133_10500).
2. (S)-2-Acetolactate <=> 3-Hydroxy-3-methyl-2-oxobutanoic acid (R05071, EC 1.1.1.86). Catalysed by ketol-acid reductoisomerase: ilvC (OH133_10495).
3. 3-Hydroxy-3-methyl-2-oxobutanoic acid => (R)-2,3-Dihydroxy-3-methylbutanoate. (R)-2,3-Dihydroxy-3-methylbutanoate + NADP+ <=> 3-Hydroxy-3-methyl-2-oxobutanoic acid + NADPH + H+ (R04440, EC 1.1.1.86). Catalysed by ketol-acid reductoisomerase: ilvC.
* Alternative to steps 2-3: (S)-2-Acetolactate => (R)-2,3-Dihydroxy-3-methylbutanoate. (R)-2,3-Dihydroxy-3-methylbutanoate + NADP+ <=> (S)-2-Acetolactate + NADPH + H+ (R04439, EC 1.1.1.86). Catalysed by ketol-acid reductoisomerase: ilvC.
4. (R)-2,3-Dihydroxy-3-methylbutanoate => 3-Methyl-2-oxobutanoic acid. (R)-2,3-Dihydroxy-3-methylbutanoate <=> 3-Methyl-2-oxobutanoic acid + H2O (R04441, EC 4.2.1.9). Catalysed by dihydroxy-acid dehydratase: ilvD (OH133_21725).
5. 3-Methyl-2-oxobutanoic acid <=> L-Valine. L-Valine + 2-Oxoglutarate <=> 3-Methyl-2-oxobutanoic acid + L-Glutamate (R01214, EC 2.6.1.42). Catalysed by branched-chain amino acid aminotransferase: OH133_32540.
6. New starting compound: 2-Oxobutanoate => (S)-2-Aceto-2-hydroxybutanoate. Pyruvate + 2-Oxobutanoate <=> (S)-2-Aceto-2-hydroxybutanoate + CO2 (R08648, EC 2.2.1.6). Catalysed by acetolactate synthase I/III small subunit: ilvN.
7. (S)-2-Aceto-2-hydroxybutanoate <=> (R)-3-Hydroxy-3-methyl-2-oxopentanoate (R05069, EC 1.1.1.86). Catalysed by ketol-acid reductoisomerase: ilvC.
8. (R)-3-Hydroxy-3-methyl-2-oxopentanoate => (R)-2,3-Dihydroxy-3-methylpentanoate. (R)-2,3-Dihydroxy-3-methylpentanoate + NADP+ <=> (R)-3-Hydroxy-3-methyl-2-oxopentanoate + NADPH + H+ (R05068, EC 1.1.1.86). Catalysed by ketol-acid reductoisomerase: ilvC.
9. (R)-2,3-Dihydroxy-3-methylpentanoate => (S)-3-Methyl-2-oxopentanoic acid. (R)-2,3-Dihydroxy-3-methylpentanoate <=> (S)-3-Methyl-2-oxopentanoic acid + H2O (R05070, EC 4.2.1.9). Catalysed by dihydroxy-acid dehydratase: ilvD.
10. (S)-3-Methyl-2-oxopentanoic acid <=> L-Isoleucine. L-Isoleucine + 2-Oxoglutarate <=> (S)-3-Methyl-2-oxopentanoic acid + L-Glutamate (R02199, EC 2.6.1.42). Catalysed by branched-chain amino acid aminotransferase: OH133_32540.

## Leucine biosynthesis, 2-oxoisovalerate => 2-oxoisocaproate (module M00432, complete in this genome)
1. 3-Methyl-2-oxobutanoic acid + Acetyl-CoA => alpha-Isopropylmalate. alpha-Isopropylmalate + CoA <=> Acetyl-CoA + 3-Methyl-2-oxobutanoic acid + H2O (R01213, EC 2.3.3.13). Catalysed by 2-isopropylmalate synthase: cimA (OH133_10395), leuA (OH133_26425).
2. alpha-Isopropylmalate => (2R,3S)-3-Isopropylmalate. alpha-Isopropylmalate <=> 2-Isopropylmaleate + H2O (R03968, EC 4.2.1.33). Catalysed by 3-isopropylmalate/(R)-2-methylmalate dehydratase large subunit: leuC (OH133_10110); 3-isopropylmalate/(R)-2-methylmalate dehydratase small subunit: leuD (OH133_10105). Then: (2R,3S)-3-Isopropylmalate <=> 2-Isopropylmaleate + H2O (R04001, EC 4.2.1.33). Catalysed by 3-isopropylmalate/(R)-2-methylmalate dehydratase large subunit: leuC; 3-isopropylmalate/(R)-2-methylmalate dehydratase small subunit: leuD.
3. (2R,3S)-3-Isopropylmalate => 4-Methyl-2-oxopentanoate. (2R,3S)-3-Isopropylmalate + NAD+ <=> (2S)-2-Isopropyl-3-oxosuccinate + NADH + H+ (R04426, EC 1.1.1.85). Catalysed by 3-isopropylmalate dehydrogenase: OH133_10420. Then: 4-Methyl-2-oxopentanoate + CO2 <=> (2S)-2-Isopropyl-3-oxosuccinate (R01652). Non-enzymatic.

## Ornithine biosynthesis, glutamate => ornithine (module M00028, complete in this genome)
1. L-Glutamate => N-Acetyl-L-glutamate. Acetyl-CoA + L-Glutamate <=> CoA + N-Acetyl-L-glutamate (R00259, EC 2.3.1.1). Catalysed by N-acetylglutamate synthase: OH133_12665.
2. N-Acetyl-L-glutamate => N-Acetyl-L-glutamate 5-phosphate. ATP + N-Acetyl-L-glutamate <=> ADP + N-Acetyl-L-glutamate 5-phosphate (R02649, EC 2.7.2.8). Catalysed by acetylglutamate kinase: argB (OH133_32365).
3. N-Acetyl-L-glutamate 5-phosphate => N-Acetyl-L-glutamate 5-semialdehyde. N-Acetyl-L-glutamate 5-semialdehyde + Orthophosphate + NADP+ <=> N-Acetyl-L-glutamate 5-phosphate + NADPH + H+ (R03443, EC 1.2.1.38). Catalysed by N-acetyl-gamma-glutamyl-phosphate reductase: argC (OH133_32355).
4. N-Acetyl-L-glutamate 5-semialdehyde => N-Acetylornithine. Reaction R02283.
5. N-Acetylornithine => L-Ornithine. Reaction R00669 or R02282.

## Citrate cycle, first carbon oxidation, oxaloacetate => 2-oxoglutarate (module M00010, complete in this genome)
1. Oxaloacetate + Acetyl-CoA => Citrate. Reaction R00351.
2. Citrate => Isocitrate. Citrate <=> cis-Aconitate + H2O (R01325, EC 4.2.1.3). Catalysed by aconitate hydratase A / 2-methylisocitrate dehydratase: acnA (OH133_06670). Then: Isocitrate <=> cis-Aconitate + H2O (R01900, EC 4.2.1.3). Catalysed by aconitate hydratase A / 2-methylisocitrate dehydratase: acnA. Alternatively: Citrate <=> Isocitrate (R01324, EC 4.2.1.3). Catalysed by aconitate hydratase A / 2-methylisocitrate dehydratase: acnA.
3. Isocitrate => 2-Oxoglutarate. Reaction R01899 then R00268 or R00267 or R00709.

## Isoleucine biosynthesis, pyruvate => 2-oxobutanoate (module M00535, partly present)
1. Pyruvate => (R)-2-Methylmalate. Reaction R07399.
2. (R)-2-Methylmalate => 2-Methylmaleate. (R)-2-Methylmalate <=> 2-Methylmaleate + H2O (R03896, EC 4.2.1.35). Catalysed by 3-isopropylmalate/(R)-2-methylmalate dehydratase large subunit: leuC; 3-isopropylmalate/(R)-2-methylmalate dehydratase small subunit: leuD.
3. 2-Methylmaleate => D-erythro-3-Methylmalate. 2-Methylmaleate + H2O <=> D-erythro-3-Methylmalate (R03898, EC 4.2.1.35). Catalysed by 3-isopropylmalate/(R)-2-methylmalate dehydratase large subunit: leuC; 3-isopropylmalate/(R)-2-methylmalate dehydratase small subunit: leuD.
4. D-erythro-3-Methylmalate => 2-Oxobutanoate. 2-Oxobutanoate + CO2 + NADH + H+ <=> D-erythro-3-Methylmalate + NAD+ (R00994, EC 1.1.1.85). Catalysed by 3-isopropylmalate dehydrogenase: OH133_10420.

## Further reactions
* L-Aspartate => 4-Phospho-L-aspartate. ATP + L-Aspartate <=> ADP + 4-Phospho-L-aspartate (R00480, EC 2.7.2.4). Catalysed by aspartate kinase: OH133_17675.
* 2-Oxoglutarate => Succinyl-CoA. 2-Oxoglutarate + CoA + NAD+ <=> Succinyl-CoA + CO2 + NADH + H+ (R08549, EC 1.2.1.105). Catalysed by dihydrolipoyl dehydrogenase: lpdA (OH133_06205), lpdA (OH133_28600).
* 2-Oxoadipate => Glutaryl-CoA. 2-Oxoadipate + CoA + NAD+ <=> Glutaryl-CoA + CO2 + NADH + H+ (R01933, EC 1.2.1.-). Catalysed by dihydrolipoyl dehydrogenase: lpdA.
* Pyruvate => Acetyl-CoA. Pyruvate + CoA + NAD+ <=> Acetyl-CoA + CO2 + NADH + H+ (R00209, EC 1.2.1.104). Catalysed by pyruvate dehydrogenase E1 component: aceE (OH133_27475), aceE (OH133_28585); dihydrolipoyl dehydrogenase: lpdA; pyruvate dehydrogenase E2 component (dihydrolipoyllysine-residue acetyltransferase): sucB (OH133_28595).
* 3-Methyl-2-oxobutanoic acid => 2-Methylpropanoyl-CoA. 3-Methyl-2-oxobutanoic acid + CoA + NAD+ <=> 2-Methylpropanoyl-CoA + CO2 + NADH + H+ (R01210, EC 1.2.1.25). Catalysed by 2-oxoisovalerate dehydrogenase E1 component subunit alpha: pdhA (OH133_19655), pdhA (OH133_19745); dihydrolipoyl dehydrogenase: lpdA; 2-oxoisovalerate dehydrogenase E2 component (dihydrolipoyl transacylase): OH133_19665.
* 2-Oxobutanoate <=> (S)-2-Aminobutanoate. (S)-2-Aminobutanoate + 2-Oxoglutarate <=> 2-Oxobutanoate + L-Glutamate (R10991, EC 2.6.1.42). Catalysed by branched-chain amino acid aminotransferase: OH133_32540.
* (S)-3-Methyl-2-oxopentanoic acid => (S)-2-Methylbutanoyl-CoA. (S)-3-Methyl-2-oxopentanoic acid + CoA + NAD+ <=> (S)-2-Methylbutanoyl-CoA + CO2 + NADH + H+ (R03171, EC 1.2.1.25). Catalysed by 2-oxoisovalerate dehydrogenase E1 component subunit alpha: pdhA; dihydrolipoyl dehydrogenase: lpdA; 2-oxoisovalerate dehydrogenase E2 component (dihydrolipoyl transacylase): OH133_19665.
* alpha-Isopropylmalate => (2R,3S)-3-Isopropylmalate. (2R,3S)-3-Isopropylmalate <=> alpha-Isopropylmalate (R10170, EC 4.2.1.33). Catalysed by 3-isopropylmalate/(R)-2-methylmalate dehydratase large subunit: leuC; 3-isopropylmalate/(R)-2-methylmalate dehydratase small subunit: leuD.
* (2R,3S)-3-Isopropylmalate => 4-Methyl-2-oxopentanoate. (2R,3S)-3-Isopropylmalate + NAD+ <=> 4-Methyl-2-oxopentanoate + CO2 + NADH + H+ (R10052, EC 1.1.1.85). Catalysed by 3-isopropylmalate dehydrogenase: OH133_10420.
* 4-Methyl-2-oxopentanoate <=> L-Leucine. L-Leucine + 2-Oxoglutarate <=> 4-Methyl-2-oxopentanoate + L-Glutamate (R01090, EC 2.6.1.42). Catalysed by branched-chain amino acid aminotransferase: OH133_32540.
* 4-Methyl-2-oxopentanoate => 3-Methylbutanoyl-CoA. 4-Methyl-2-oxopentanoate + CoA + NAD+ <=> 3-Methylbutanoyl-CoA + CO2 + NADH + H+ (R01651, EC 1.2.1.25). Catalysed by 2-oxoisovalerate dehydrogenase E1 component subunit alpha: pdhA; dihydrolipoyl dehydrogenase: lpdA; 2-oxoisovalerate dehydrogenase E2 component (dihydrolipoyl transacylase): OH133_19665.
* 2-(2'-Methylthio)ethylmalic acid <=> 3-(2'-Methylthio)ethylmalic acid (R08620, EC 4.2.1.170). Catalysed by 3-isopropylmalate/(R)-2-methylmalate dehydratase large subunit: leuC.
* Links 2-Oxo-5-methylthiopentanoic acid and Homomethionine. 2-Oxo-5-methylthiopentanoic acid + L-Amino acid <=> Homomethionine + 2-Oxo acid (R08622, EC 2.6.1.-). Catalysed by branched-chain amino acid aminotransferase: OH133_32540.
* 2-(3'-Methylthio)propylmalic acid <=> 3-(3'-Methylthio)propylmalic acid (R08624, EC 4.2.1.170). Catalysed by 3-isopropylmalate/(R)-2-methylmalate dehydratase large subunit: leuC.
* Links 2-Oxo-6-methylthiohexanoic acid and Dihomomethionine. 2-Oxo-6-methylthiohexanoic acid + L-Amino acid <=> Dihomomethionine + 2-Oxo acid (R08626, EC 2.6.1.-). Catalysed by branched-chain amino acid aminotransferase: OH133_32540.
* 2-(4'-Methylthio)butylmalic acid <=> 3-(4'-Methylthio)butylmalic acid (R08628, EC 4.2.1.170). Catalysed by 3-isopropylmalate/(R)-2-methylmalate dehydratase large subunit: leuC.
* 2-(5'-Methylthio)pentylmalic acid <=> 3-(5'-Methylthio)pentylmalic acid (R08634, EC 4.2.1.170). Catalysed by 3-isopropylmalate/(R)-2-methylmalate dehydratase large subunit: leuC.
* 2-(6'-Methylthio)hexylmalic acid <=> 3-(6'-Methylthio)hexylmalic acid (R08641, EC 4.2.1.170). Catalysed by 3-isopropylmalate/(R)-2-methylmalate dehydratase large subunit: leuC.
* 2-(7'-Methylthio)heptylmalic acid <=> 3-(7'-Methylthio)heptylmalic acid (R08645, EC 4.2.1.170). Catalysed by 3-isopropylmalate/(R)-2-methylmalate dehydratase large subunit: leuC.

## Modules complete in this genome
* Valine/isoleucine biosynthesis, pyruvate => valine / 2-oxobutanoate => isoleucine (M00019)
* Ornithine biosynthesis, glutamate => ornithine (M00028)
* Ectoine biosynthesis, aspartate => ectoine (M00033)
* Citrate cycle, first carbon oxidation, oxaloacetate => 2-oxoglutarate (M00010)
* Citrate cycle, second carbon oxidation, 2-oxoglutarate => oxaloacetate (M00011)
* Leucine biosynthesis, 2-oxoisovalerate => 2-oxoisocaproate (M00432)
* Pyruvate oxidation, pyruvate => acetyl-CoA (M00307)
